Pathway: Carbon metabolism - Arthrobacter sp. OVS8
KEGG pathway arto01200
Organism: Arthrobacter sp. OVS8 (Prokaryotes > Bacteria > Bacillati > Actinomycetota)
Projected from a reference pathway through KEGG orthologs, so not all of it need apply to this organism.
Only part of this genome's gene assignments is listed here.
Class: Pathway map

Carbon metabolism is the most basic aspect of life. This map presents an overall view of central carbon metabolism, where the number of carbons is shown for each compound denoted by a circle, excluding a cofactor (CoA, CoM, THF, or THMPT) that is replaced by an asterisk. The map contains carbon utilization pathways of glycolysis (map00010), pentose phosphate pathway (map00030), and citrate cycle (map00020), and six known carbon fixation pathways (map00710 and map00720) as well as some pathways of methane metabolism (map00680). The six carbon fixation pathways are: (1) reductive pentose phosphate cycle (Calvin cycle) in plants and cyanobacteria that perform oxygenic photosynthesis, (2) reductive citrate cycle in photosynthetic green sulfur bacteria and some chemolithoautotrophs, (3) 3-hydroxypropionate bi-cycle in photosynthetic green nonsulfur bacteria, two variants of 4-hydroxybutyrate pathways in Crenarchaeota called (4) hydroxypropionate-hydroxybutyrate cycle and (5) dicarboxylate-hydroxybutyrate cycle, and (6) reductive acetyl-CoA pathway in methanogenic bacteria.

Reactions
- D-Glyceraldehyde 3-phosphate + Glycerone phosphate <=> D-Fructose 1,6-bisphosphate. D-Fructose 1,6-bisphosphate <=> Glycerone phosphate + D-Glyceraldehyde 3-phosphate (R01068, EC 4.1.2.13). Catalysed by fructose-bisphosphate aldolase, class II: fbaA (PJ267_11765).
- D-Erythrose 4-phosphate + Glycerone phosphate => Sedoheptulose 1,7-bisphosphate. Sedoheptulose 1,7-bisphosphate <=> Glycerone phosphate + D-Erythrose 4-phosphate (R01829, EC 4.1.2.13). Catalysed by fructose-bisphosphate aldolase, class II: fbaA.
- D-Xylulose 5-phosphate <=> D-Ribulose 5-phosphate. D-Ribulose 5-phosphate <=> D-Xylulose 5-phosphate (R01529, EC 5.1.3.1). Catalysed by ribulose-phosphate 3-epimerase: rpe (PJ267_05415).
- 2-Phospho-D-glycerate <=> Phosphoenolpyruvate. 2-Phospho-D-glycerate <=> Phosphoenolpyruvate + H2O (R00658, EC 4.2.1.11). Catalysed by enolase 1/2/3: eno (PJ267_08360).
- Glycine => Ammonia. Glycine + Tetrahydrofolate + NAD+ <=> 5,10-Methylenetetrahydrofolate + Ammonia + CO2 + NADH + H+ (R01221, EC 1.4.1.27). Catalysed by glycine cleavage system H protein: gcvH (PJ267_06225).
- O-Acetyl-L-serine + Hydrogen sulfide => L-Cysteine. O-Acetyl-L-serine + Hydrogen sulfide <=> L-Cysteine + Acetate (R00897, EC 2.5.1.47). Catalysed by cysteine synthase: cysK (PJ267_01620).
- (S)-Malate <=> Acetyl-CoA + Glyoxylate. (S)-Malate + CoA <=> Acetyl-CoA + H2O + Glyoxylate (R00472, EC 2.3.3.9). Catalysed by malate synthase: aceB (PJ267_16585).
- Pyruvate => Acetyl-CoA. Pyruvate + CoA + NAD+ <=> Acetyl-CoA + CO2 + NADH + H+ (R00209, EC 1.2.1.104). Catalysed by pyruvate dehydrogenase E1 component subunit alpha: pdhA (PJ267_11805).
